Valine, leucine, and isoleucine metabolism in an organism or community that the file does not name
Subsystem of iJSPcarbinolicus (SophiaSantos/DesignOptimizationMicrobialCommunities), a genome-scale metabolic model of an organism or community that the file does not name. It holds 15 reactions and 11 genes.
The model file names no subsystems; reactions are grouped by the subsystem or pathway that their identifiers have in BiGG, VMH, KEGG or MetaCyc, so a group may be only a fragment of its pathway.

1. 3-isopropylmalate dehydrogenase, EC 1.1.1.85
   NAD+ + 3-Carboxy-2-hydroxy-4-methylpentanoate => 3-Carboxy-4-methyl-2-oxopentanoate + H+ + NADH  (cytosol)
   Genes: Pcar_1904

2. 2-Oxo-4-methyl-3-carboxypentanoate decarboxylation, EC 1.1.1.85
   3-Carboxy-4-methyl-2-oxopentanoate + H+ => 4-Methyl-2-oxopentanoate + CO2  (cytosol)

3. OIVD1
   coa + NAD+ + 4-Methyl-2-oxopentanoate <=> NADH + CO2 + Isovaleryl-CoA  (cytosol)

4. Leucine transaminase, EC 2.6.1.42, 2.6.1.6, 2.6.1.67
   leu-L + 2-Oxoglutarate <=> glu-L + 4-Methyl-2-oxopentanoate  (cytosol)
   Genes: Pcar_2588

5. Isoleucine transaminase, EC 2.6.1.42
   ile-L + 2-Oxoglutarate <=> (S)-3-Methyl-2-oxopentanoate + glu-L  (cytosol)
   Genes: Pcar_2588

6. Valine transaminase, EC 2.6.1.42, 2.6.1.6
   val-L + 2-Oxoglutarate <=> glu-L + 3-Methyl-2-oxobutanoate  (cytosol)
   Genes: Pcar_2588

7. 2-isopropylmalate synthase, EC 2.3.3.13
   3-Methyl-2-oxobutanoate + H2O + Acetyl-CoA => H+ + coa + 3-Carboxy-3-hydroxy-4-methylpentanoate  (cytosol)
   Genes: Pcar_1007 or Pcar_1907

8. 2-isopropylmalate hydratase, EC 4.2.1.33
   2-Isopropylmaleate + H2O <=> 3-Carboxy-3-hydroxy-4-methylpentanoate  (cytosol)
   Genes: Pcar_1905 and Pcar_1906

9. Methylmalonate semialdehyde dehydrogenase, EC 1.2.1.27
   coa + NAD+ + null => Propanoyl-CoA + NADH + CO2  (cytosol)
   Genes: Pcar_2505

10. 3-isopropylmalate dehydratase, EC 4.2.1.33
   3-Carboxy-2-hydroxy-4-methylpentanoate <=> 2-Isopropylmaleate + H2O  (cytosol)
   Genes: Pcar_1905 and Pcar_1906

11. Dihydroxy-acid dehydratase (2,3-dihydroxy-3-methylpentanoate), EC 4.2.1.9
   (R)-2,3-Dihydroxy-3-methylpentanoate => (S)-3-Methyl-2-oxopentanoate + H2O  (cytosol)
   Genes: Pcar_1911

12. Dihydroxy-acid dehydratase (2,3-dihydroxy-3-methylbutanoate), EC 4.2.1.9
   (R)-2,3-Dihydroxy-3-methylbutanoate => 3-Methyl-2-oxobutanoate + H2O  (cytosol)
   Genes: Pcar_1911

13. L-threonine deaminase, EC 4.3.1.19
   thr-L => 2-Oxobutanoate + Ammonium  (cytosol)
   Genes: Pcar_2979

14. 2-aceto-2-hydroxybutanoate synthase, EC 2.2.1.6
   H+ + Pyruvate + 2-Oxobutanoate => (S)-2-Aceto-2-hydroxybutanoate + CO2  (cytosol)
   Genes: Pcar_1909 and Pcar_1910

15. Acetolactate synthase, EC 2.2.1.6
   H+ + 2 Pyruvate => alac-S + CO2  (cytosol)
   Genes: Pcar_1909 and Pcar_1910